One subsystem of ModelinRefCondition_2shchc_c (bgoli/cbmpy-dev), a genome-scale metabolic model of an organism or community that the file does not name: 5 reactions.
The model file names no subsystems; reactions are grouped by the subsystem or pathway that their identifiers have in BiGG, VMH, KEGG or MetaCyc, so a group may be only a fragment of its pathway.

reaction | equation | compartment | EC | gene rule | PMID
D-Lactaldehyde_NAD+ oxidoreductase (glutathione-formylating) | NAD+ + Reduced glutathione + D-Lactaldehyde ⇌ H+ + NADH + (R)-S-Lactoylglutathione | cytosol | - | - | -
D-lactate dehydrogenase | NAD+ + D-Lactate ⇌ H+ + NADH + Pyruvate | cytosol | 1.1.1.28 | - | -
acetate kinase | ATP + Acetate ⇌ ADP + Acetyl phosphate | cytosol | 2.7.2.1, 2.7.2.15 | - | -
phosphotransacetylase | Acetyl-CoA + Phosphate ⇌ CoA + Acetyl phosphate | cytosol | 2.3.1.8 | - | -
acetyl-CoA synthetase | ATP + CoA + Acetate → Diphosphate + Acetyl-CoA + AMP | cytosol | 6.2.1.1 | - | -

Subsystem: Pyruvate metabolism